Pathway: Sulfur cycle - Pyrus x bretschneideri (Chinese white pear)
KEGG pathway pxb01320
Organism: Pyrus x bretschneideri (Chinese white pear) (Eukaryotes > Plants > Eudicots > Rose family)
Genes are placed on KEGG's reference pathway by orthology. The organism may not use every step.
Class: Pathway map

Assimilatory sulfate reduction, plants, sulfate => H2S (module M00987, complete in this genome)
(1) Sulfate => Adenylyl sulfate. ATP + Sulfate <=> Diphosphate + Adenylyl sulfate (R00529, EC 2.7.7.4). Catalysed by 3'-phosphoadenosine 5'-phosphosulfate synthase: 103927949, 103940360, 103941106, 103961129, 103964771.
(2) Adenylyl sulfate => Sulfite. AMP + Sulfite + Glutathione disulfide <=> Adenylyl sulfate + 2 Glutathione (R05717, EC 1.8.4.9). Catalysed by adenylyl-sulfate reductase (glutathione): 103948191, 103949894, 103951376.
(3) Sulfite => Hydrogen sulfide. Hydrogen sulfide + 6 Oxidized ferredoxin + 3 H2O <=> Sulfite + 6 Reduced ferredoxin + 6 H+ (R00859, EC 1.8.7.1). Catalysed by sulfite reductase (ferredoxin): 103955908, 103959078, 103963809.

Further reactions
  Adenylyl sulfate => 3'-Phosphoadenylyl sulfate. ATP + Adenylyl sulfate <=> ADP + 3'-Phosphoadenylyl sulfate (R00509, EC 2.7.1.25). Catalysed by adenylylsulfate kinase: 103930722, 103944407, 103945752, 103952645, 103956216, 103964457; 3'-phosphoadenosine 5'-phosphosulfate synthase: 103927949, 103940360, 103941106, 103961129, 103964771.
  Hydrogen sulfide => L-Cysteine. O-Acetyl-L-serine + Hydrogen sulfide <=> L-Cysteine + Acetate (R00897, EC 2.5.1.47). Catalysed by cysteine synthase: 103954443, 103959225, 103961734, 103965436; L-3-cyanoalanine synthase/ cysteine synthase: 103940809, 103957376.

Modules complete in this genome
  Cysteine biosynthesis, serine => cysteine (M00021)
  Assimilatory sulfate reduction, plants, sulfate => H2S (M00987)
